Cardiolipin Biosynthesis CL(i-12:0/i-14:0/i-15:0/a-17:0) (SMP0051874, PW052782)

Organism: Homo sapiens
Category: Disease

Summary
Cardiolipin (CL) is an important component of the inner mitochondrial membrane where it constitutes about 20% of the total lipid composition. It is essential for the optimal function of numerous enzymes that are involved in mitochondrial energy metabolism. (Wikipedia) Cardiolipin biosynthesis occurs mainly in the mitochondria, but there also exists an alternative synthesis route for CDP-diacylglycerol that takes place in the endoplasmic reticulum. This second route may supplement this pathway. All membrane-localized enzymes are coloured dark green in the image. First, dihydroxyacetone phosphate (or glycerone phosphate) from glycolysis is used by the cytosolic enzyme glycerol-3-phosphate dehydrogenase [NAD(+)] to synthesize sn-glycerol 3-phosphate. Second, the mitochondrial outer membrane enzyme glycerol-3-phosphate acyltransferase esterifies an acyl-group to the sn-1 position of sn-glycerol 3-phosphate to form 1-acyl-sn-glycerol 3-phosphate (lysophosphatidic acid or LPA). Third, the enzyme 1-acyl-sn-glycerol-3-phosphate acyltransferase converts LPA into phosphatidic acid (PA or 1,2-diacyl-sn-glycerol 3-phosphate) by esterifying an acyl-group to the sn-2 position of the glycerol backbone. PA is then transferred to the inner mitochondrial membrane to continue cardiolipin synthesis. Fourth, magnesium-dependent phosphatidate cytidylyltransferase catalyzes the conversion of PA into CDP-diacylglycerol. Fifth, CDP-diacylglycerol--glycerol-3-phosphate 3-phosphatidyltransferase synthesizes phosphatidylglycerophosphate (PGP). Sixth, phosphatidylglycerophosphatase and protein-tyrosine phosphatase dephosphorylates PGP to form phosphatidylglycerol (PG). Last, cardiolipin synthase catalyzes the synthesis of cardiolipin by transferring a phosphatidyl group from a second CDP-diacylglycerol to PG. It requires a divalent metal cation cofactor. Newly synthesized cardiolipins undergo remodeling, a process carried out by the enzyme tafazzin. A mutated tafazzin gene disrupts this post-synthetic remodeling and causes Barth syndrome (BTHS), an X-linked human disease (PMID: 16973164). BTHS patients seem to lack acyl specificity and consequently, many potential cardiolipin species can exist (PMID: 16226238).

Steps
1. NADH + Dihydroxyacetone phosphate + Hydrogen Ion => NAD + Glycerol 3-phosphate; catalysed by Glycerol-3-phosphate dehydrogenase [NAD(+)], cytoplasmic (GPD1)
2. Isododecanoyl-CoA + Glycerol 3-phosphate => Coenzyme A + LPA(i-12:0/0:0); catalysed by Glycerol-3-phosphate acyltransferase 1, mitochondrial (GPAM)
3. LPA(i-12:0/0:0) + Isotetradecanoyl-CoA => Coenzyme A + PA(i-12:0/i-14:0); catalysed by 1-acyl-sn-glycerol-3-phosphate acyltransferase epsilon (AGPAT5)
4. PA(i-12:0/i-14:0) + Cytidine triphosphate => Pyrophosphate + CDP-DG(i-12:0/i-14:0); catalysed by Phosphatidate cytidylyltransferase 2 (CDS2); EC 2.7.7.41
5. Glycerol 3-phosphate + CDP-DG(i-12:0/i-14:0) => Cytidine monophosphate + PGP(i-12:0/i-14:0); catalysed by CDP-diacylglycerol--glycerol-3-phosphate 3-phosphatidyltransferase, mitochondrial (PGS1); EC 2.7.8.5
6. PGP(i-12:0/i-14:0) + Water => PG(i-12:0/i-14:0) + Phosphate; catalysed by Phosphatidylglycerophosphatase and protein-tyrosine phosphatase 1 (PTPMT1)
7. CDP-DG(i-15:0/a-17:0) + PG(i-12:0/i-14:0) => Cytidine monophosphate + CL(i-12:0/i-14:0/i-15:0/a-17:0); catalysed by Cardiolipin synthase (CRLS1)

Linked pathways
Glycolysis via Dihydroxyacetone phosphate

Proteins
Phosphatidate cytidylyltransferase 2 (CDS2, O95674); Cardiolipin synthase (CRLS1, Q9UJA2); CDP-diacylglycerol--glycerol-3-phosphate 3-phosphatidyltransferase, mitochondrial (PGS1, Q32NB8); Glycerol-3-phosphate acyltransferase 1, mitochondrial (GPAM, Q9HCL2); Glycerol-3-phosphate dehydrogenase [NAD(+)], cytoplasmic (GPD1, P21695); Phosphatidylglycerophosphatase and protein-tyrosine phosphatase 1 (PTPMT1, Q8WUK0); 1-acyl-sn-glycerol-3-phosphate acyltransferase epsilon (AGPAT5, Q9NUQ2)

Metabolites
CDP-DG(i-12:0/i-14:0); CDP-DG(i-15:0/a-17:0); CL(i-12:0/i-14:0/i-15:0/a-17:0); Coenzyme A; Cytidine monophosphate; Cytidine triphosphate; Dihydroxyacetone phosphate; Glycerol 3-phosphate; Hydrogen Ion; Isododecanoyl-CoA; Isotetradecanoyl-CoA; LPA(i-12:0/0:0); NAD; NADH; PA(i-12:0/i-14:0); PG(i-12:0/i-14:0); PGP(i-12:0/i-14:0); Phosphate; Pyrophosphate; Water

References
PMID 16678169, PMID 21173190, PMID 22409430, PMID 18238778, PMID 16460752, PMID 24549054, PMID 7772607, PMID 14702039, PMID 17974005